One subsystem of Gut microbiome atlas model msp_0381, a genome-scale metabolic model of Alistipes senegalensis (metagenomic species pangenome msp_0381): 21 reactions.
The model file names no subsystems; reactions are grouped by the subsystem or pathway that their identifiers have in BiGG, VMH, KEGG or MetaCyc, so a group may be only a fragment of its pathway.

1. beta-D-Glucoside glucohydrolase, EC 3.2.1.21
   H2O + CELB => 2 beta-D-Glucose  (cytosol)

2. 1,4-beta-D-Glucan glucohydrolase, EC 3.2.1.74, 3.2.1.21
   H2O + CELB => 2 D-Glucose  (cytosol)

3. Maltose:orthophosphate 1-beta-D-glucosyltransferase, EC 2.4.1.8
   Phosphate + H+ + Maltose <=> D-Glucose + beta-D-Glucose 1-phosphate  (cytosol)

4. alpha,alpha-Trehalose:orthophosphate beta-D-glucosyltransferase, EC 2.4.1.64
   Phosphate + H+ + TRHL <=> D-Glucose + beta-D-Glucose 1-phosphate  (cytosol)

5. Amylomaltase (maltotriose), EC 2.4.1.25
   Maltose + Amylotriose <=> D-Glucose + Maltotetraose  (cytosol)

6. Amylomaltase (maltotetraose), EC 2.4.1.25
   Maltose + Maltotetraose <=> D-Glucose + Maltopentaose  (cytosol)

7. Amylomaltase (maltopentaose), EC 2.4.1.25
   Maltose + Maltopentaose <=> D-Glucose + Maltohexaose  (cytosol)

8. beta-D-Glucose 1-phosphate 1,6-phosphomutase, EC 5.4.2.6
   beta-D-Glucose 1-phosphate <=> beta-D-Glucose 6-phosphate  (cytosol)

9. Sucrose:orthophosphate alpha-D-glucosyltransferase, EC 2.4.1.7
   Phosphate + H+ + Sucrose <=> D-Fructose + Glucose-1-phosphate  (cytosol)

10. ATP:alpha-D-glucose-1-phosphate adenyltransferase, EC 2.7.7.27
   ATP + Glucose-1-phosphate <=> PPi + ADPglucose  (cytosol)

11. CTP:D-glucose-1-phosphate cytidylyltransferase, EC 2.7.7.33
   CTP + Glucose-1-phosphate <=> PPi + CDP-glucose  (cytosol)

12. 1,4-alpha-D-Glucan:orthophosphate alpha-D-glucosyltransferase, EC 2.4.1.1
   Phosphate + H+ + Starch <=> Glucose-1-phosphate + Amylose  (cytosol)

13. UDP-D-glucuronate carboxy-lyase, EC 4.1.1.35
   H+ + UDPglucuronate <=> CO2 + UDP-xylose  (cytosol)

14. Trehalose-6-phosphate phosphohydrolase, EC 3.1.3.12
   H2O + Trehalose 6-phosphate => Phosphate + H+ + TRHL  (cytosol)

15. alpha,alpha-Trehalose glucohydrolase, EC 3.2.1.28
   H2O + TRHL => 2 D-Glucose  (cytosol)

16. Maltose alpha-D-glucosylmutase, EC 5.4.99.16
   Maltose <=> TRHL  (cytosol)

17. Sucrose 6-phosphate fructohydrolase, EC 3.2.1.26
   H2O + 6-Phosphosucrose => D-glucose-6-phosphate + D-Fructose  (cytosol)

18. Dextrin 6-alpha-D-glucanohydrolase, EC 3.2.1.33
   H2O + Starch => D-Glucose + Amylose  (cytosol)

19. D-Glucoside glucohydrolase, EC 3.2.1.21
   H2O + D-Glucoside => D-Glucose + ROH  (cytosol)

20. 1,4-alpha-D-Glucan maltohydrolase, EC 3.2.1.2
   Starch => 4 D-Glucose + Maltose  (cytosol)

21. alpha-D-Glucoside glucohydrolase, EC 3.2.1.20
   H2O + Maltose => 2 D-Glucose  (cytosol)

Subsystem: Starch and sucrose metabolism